A KEGG organism pathway
Organism: Hydrogenobaculum sp. HO (Prokaryotes > Bacteria > Aquificota > Hydrogenobaculum)
Projected from a reference pathway through KEGG orthologs, so not all of it need apply to this organism.

## Reaction sequence 1 (genes listed for only part of it)
1) GTP => 2,5-Diamino-6-(5-phospho-D-ribosylamino)pyrimidin-4(3H)-one. GTP + 4 H2O <=> Formate + 2,5-Diamino-6-(5-phospho-D-ribosylamino)pyrimidin-4(3H)-one + 2 Orthophosphate (R00425, EC 3.5.4.25). Catalysed by 3,4-dihydroxy 2-butanone 4-phosphate synthase / GTP cyclohydrolase II: HydHO_1324.
2) 2,5-Diamino-6-(5-phospho-D-ribosylamino)pyrimidin-4(3H)-one => 5-Amino-6-(5'-phosphoribosylamino)uracil. 2,5-Diamino-6-(5-phospho-D-ribosylamino)pyrimidin-4(3H)-one + H2O <=> 5-Amino-6-(5'-phosphoribosylamino)uracil + Ammonia (R03459, EC 3.5.4.26). Catalysed by diaminohydroxyphosphoribosylaminopyrimidine deaminase / 5-amino-6-(5-phosphoribosylamino)uracil reductase: HydHO_0494.
3) 5-Amino-6-(5'-phosphoribosylamino)uracil => 5-Amino-6-(5'-phospho-D-ribitylamino)uracil. 5-Amino-6-(5'-phospho-D-ribitylamino)uracil + NADP+ <=> 5-Amino-6-(5'-phosphoribosylamino)uracil + NADPH + H+ (R03458, EC 1.1.1.193). Catalysed by diaminohydroxyphosphoribosylaminopyrimidine deaminase / 5-amino-6-(5-phosphoribosylamino)uracil reductase: HydHO_0494.
4) 5-Amino-6-(5'-phospho-D-ribitylamino)uracil => 5-Amino-6-(1-D-ribitylamino)uracil. Reaction R07280. No gene is listed for this step.
5) New starting compound: D-Ribulose 5-phosphate => L-3,4-Dihydroxybutan-2-one 4-phosphate. D-Ribulose 5-phosphate <=> L-3,4-Dihydroxybutan-2-one 4-phosphate + Formate (R07281, EC 4.1.99.12). Catalysed by 3,4-dihydroxy 2-butanone 4-phosphate synthase / GTP cyclohydrolase II: HydHO_1324.
6) 5-Amino-6-(1-D-ribitylamino)uracil + L-3,4-Dihydroxybutan-2-one 4-phosphate => 6,7-Dimethyl-8-(D-ribityl)lumazine. 5-Amino-6-(1-D-ribitylamino)uracil + L-3,4-Dihydroxybutan-2-one 4-phosphate <=> 6,7-Dimethyl-8-(D-ribityl)lumazine + 2 H2O + Orthophosphate (R04457, EC 2.5.1.78). Catalysed by 6,7-dimethyl-8-ribityllumazine synthase: HydHO_0538.
7) 6,7-Dimethyl-8-(D-ribityl)lumazine => Riboflavin. 2 6,7-Dimethyl-8-(D-ribityl)lumazine <=> Riboflavin + 5-Amino-6-(1-D-ribitylamino)uracil (R00066, EC 2.5.1.9). Catalysed by riboflavin synthase: HydHO_0844.
8) Riboflavin => FMN. ATP + Riboflavin <=> ADP + FMN (R00549, EC 2.7.1.26). Catalysed by riboflavin kinase / FMN adenylyltransferase: HydHO_1262.
9) FMN => FAD. ATP + FMN <=> Diphosphate + FAD (R00161, EC 2.7.7.2). Catalysed by riboflavin kinase / FMN adenylyltransferase: HydHO_1262.

## Further reactions
  2,5-Diamino-6-(5-phospho-D-ribosylamino)pyrimidin-4(3H)-one => 2,5-Diamino-6-(5-phospho-D-ribitylamino)pyrimidin-4(3H)-one. 2,5-Diamino-6-(5-phospho-D-ribosylamino)pyrimidin-4(3H)-one + NADH + H+ <=> 2,5-Diamino-6-(5-phospho-D-ribitylamino)pyrimidin-4(3H)-one + NAD+ (R09375, EC 1.1.1.302). Catalysed by 2,5-diamino-6-(ribosylamino)-4(3H)-pyrimidinone 5'-phosphate reductase: HydHO_0068.
  2,5-Diamino-6-(5-phospho-D-ribosylamino)pyrimidin-4(3H)-one => 2,5-Diamino-6-(5-phospho-D-ribitylamino)pyrimidin-4(3H)-one. 2,5-Diamino-6-(5-phospho-D-ribosylamino)pyrimidin-4(3H)-one + NADPH + H+ <=> 2,5-Diamino-6-(5-phospho-D-ribitylamino)pyrimidin-4(3H)-one + NADP+ (R09376, EC 1.1.1.302). Catalysed by 2,5-diamino-6-(ribosylamino)-4(3H)-pyrimidinone 5'-phosphate reductase: HydHO_0068.
  Dimethylallyl phosphate + Reduced FMN => Prenylated FMNH2. Dimethylallyl phosphate + Reduced FMN <=> Prenylated FMNH2 + Orthophosphate (R11225, EC 2.5.1.129). Catalysed by flavin prenyltransferase: HydHO_1476.

This pathway is Riboflavin metabolism - Hydrogenobaculum sp. HO.
KEGG pathway hho00740
Class: Metabolism > Metabolism of cofactors and vitamins
